Terpenoid backbone biosynthesis in an organism or community that the file does not name
Subsystem of AAA028E20_SEED_model (celawson87/reverseEcology), a genome-scale metabolic model of an organism or community that the file does not name. It holds 7 reactions and 5 genes.
The model file names no subsystems; reactions are grouped by the subsystem or pathway that their identifiers have in BiGG, VMH, KEGG or MetaCyc, so a group may be only a fragment of its pathway.

1. di-trans,poly-cis-Decaprenyl-diphosphate:isopentenyl-diphosphate (rxn04308_c0), EC 2.5.1.31
   7 Isopentenyldiphosphate + trans,trans,cis-Geranylgeranyl diphosphate -> Bactoprenyl diphosphate + 7 PPi  (cytosol_0)
   Genes: kb|g.261690.CDS.12

2. Dimethylallyl-diphosphate:isopentenyl-diphosphate (rxn01213_c0), EC 2.5.1.1
   Isopentenyldiphosphate + DMAPP -> PPi + Geranyldiphosphate  (cytosol_0)
   Genes: kb|g.261690.CDS.209 and kb|g.261690.CDS.209 and unknown gene and kb|g.261690.CDS.209

3. Geranyl-diphosphate:isopentenyl-diphosphate geranyltrans-transferase (rxn01466_c0), EC 2.5.1.1
   Isopentenyldiphosphate + Geranyldiphosphate -> PPi + Farnesyldiphosphate  (cytosol_0)
   Genes: kb|g.261690.CDS.209 and kb|g.261690.CDS.209 and unknown gene and kb|g.261690.CDS.209

4. trans,trans-Farnesyl-diphosphate:isopentenyl-diphosphate (rxn01486_c0), EC 2.5.1.29
   Isopentenyldiphosphate + Farnesyldiphosphate -> Geranylgeranyl diphosphate + PPi  (cytosol_0)
   Genes: kb|g.261690.CDS.209

5. CTP: 2-C-Methyl-D-erythritol 4-phosphate cytidylyltransferase (rxn03907_c0), EC 2.7.7.60
   2-C-methyl-D-erythritol4-phosphate + CTP <-> 4--cytidine5-diphospho-2-C-methyl-D-erythritol + PPi  (cytosol_0)
   Genes: kb|g.261690.CDS.912

6. ATP: 4-(Cytidine 5'-diphospho)-2-C-methyl-D-erythritol (rxn03908_c0), EC 2.7.1.148
   4--cytidine5-diphospho-2-C-methyl-D-erythritol + ATP <-> 2-phospho-4--cytidine5-diphospho-2-C-methyl-D-erythritol + ADP  (cytosol_0)
   Genes: kb|g.261690.CDS.433

7. 2-Phospho-4-(cytidine 5'-diphospho)-2-C-methyl-D-erythritol (rxn03910_c0), EC 4.6.1.12
   2-phospho-4--cytidine5-diphospho-2-C-methyl-D-erythritol <-> 2-C-methyl-D-erythritol2-4-cyclodiphosphate + CMP  (cytosol_0)
   Genes: kb|g.261690.CDS.853

Genes: kb|g.261690.CDS.853, kb|g.261690.CDS.209, kb|g.261690.CDS.433, kb|g.261690.CDS.12, kb|g.261690.CDS.912